A KEGG organism pathway
Organism: Shewanella sp. MR-7 (Prokaryotes > Bacteria > other Gammaproteobacteria > Shewanella)
Projected from a reference pathway through KEGG orthologs, so not all of it need apply to this organism.
Only part of this genome's gene assignments is listed here.

## Reactions
- Benzoyl phosphate => Benzoate. Benzoyl phosphate + H2O <=> Benzoate + Orthophosphate (R01421, EC 3.6.1.7). Catalysed by acylphosphatase: Shewmr7_1808.
- Phenol => 4-Hydroxybenzoate. 4-Hydroxybenzoate <=> Phenol + CO2 (R01238, EC 4.1.1.61). Catalysed by flavin prenyltransferase: Shewmr7_0821.
- Benzamide => Benzoate. Benzamide + H2O <=> Benzoate + Ammonia (R05590, EC 3.5.1.4). Catalysed by amidase: Shewmr7_0660.

Name of this pathway: Aminobenzoate degradation - Shewanella sp. MR-7
KEGG pathway shm00627
Class: Metabolism > Xenobiotics biodegradation and metabolism
